One subsystem of EMBL GEMs Paludibacter propionicigenes WB4, a genome-scale metabolic model of Paludibacter propionicigenes WB4: 3 reactions and 4 genes.
The model file names no subsystems; reactions are grouped by the subsystem or pathway that their identifiers have in BiGG, VMH, KEGG or MetaCyc, so a group may be only a fragment of its pathway.

1. Quinon:iron(III) oxidoreductase
   2 Fe3+ [extracellular space] + Ubiquinol [cytosol] → 2 Fe2+ [extracellular space] + 2 H+ [extracellular space] + Ubiquinone [cytosol]

2. Cytochrome-c oxidase (2 protons translocated) periplasm, EC 1.9.3.1
   4 H+ [cytosol] + 0.5 O2 [cytosol] + 2 Ferrocytochrome C [cytosol] → H2O [cytosol] + 2 H+ [periplasm] + 2 Ferricytochrome c [cytosol]
   Genes: WP_013446430.1 and WP_013446431.1 and WP_013446432.1 and WP_013446433.1

3. Menaquinone cytochrome oxidoreductase (periplasmic) 3 proton translocated / 2e-
   H+ [cytosol] + Menaquinol 8 [cytosol] + 2 Ferricytochrome c [cytosol] → Menaquinone 8 [cytosol] + 3 H+ [periplasm] + 2 Ferrocytochrome C [cytosol]

Genes: WP_013446430.1, WP_013446431.1, WP_013446432.1, WP_013446433.1

Subsystem: Energy Metabolism